OCT_reduced_model_CF_WT_P2_Bio143 (LewisLabUCSD/iCHO3K): ARACHIDONIC ACID METABOLISM
Organism: an organism or community that the file does not name
11 reactions and 15 genes.

1. GapFill-R07034
   2 reduced glutathione + 5-hydroperoxy-6-trans-8,11,14-cis-eicosatetraenoate <=> h2o + oxidized glutathione + 5(s)-hete  (cytosol)
   Genes: Gpx2 or Gpx7 or Gpx3 or Gpx6 or Gpx5 or Gpx1 or Gpx8

2. RE3476
   NADP+ + 5(s)-hete <=> H+ + NADPH + 5-oxo-(6e,8z,11z,14z)-eicosatetraenoic acid  (cytosol)
   Genes: Chcr2 or LOC100752270 or Chcr1

3. Carbonyl Reductase (NADPH)
   NADP+ + 5,12-dihydroxy-6,8,10,14-eicosatetraenoic acid <=> H+ + NADPH + 5-oxo-(6e,8z,11z,14z)-eicosatetraenoic acid  (cytosol)
   Genes: LOC100771290 or Cbr3

4. RE3526
   o2 + 2 5-oxo-(6e,8z,11z,14z)-eicosatetraenoic acid => 2 5-oxo-12(s)-hydroxy-eicosa-6e,8z,10e,14z-tetraenoate  (cytosol)
   Genes: Alox12

5. RE3470
   NADP+ + 5,12-dihydroxy-6,8,10,14-eicosatetraenoic acid <=> H+ + NADPH + 5-oxo-12(s)-hydroxy-eicosa-6e,8z,10e,14z-tetraenoate  (cytosol)
   Genes: Chcr2 or LOC100752270 or Chcr1

6. Arachidonate:Oxygen 12-Oxidoreductase
   o2 + arachidonic acid => 12(S)-HPETE  (endoplasmic reticulum)
   Genes: Alox12

7. Glutathione Peroxidase
   12(S)-HPETE <=> (5z,9e,14z)-(8xi,11r,12s)-11,12-epoxy-8-hydroxyicosa-5,9,14-trienoate  (endoplasmic reticulum)
   Genes: Gpx7 or Prdx6 or Gpx8 or Gpx4 or Gpx2 or Gpx6 or Gpx3 or Gpx5 or Gpx1

8. Arachidonate:Oxygen 12-Oxidoreductase
   o2 + arachidonic acid => 12(S)-HPETE  (peroxisome)
   Genes: Alox12

9. Glutathione Peroxidase
   12(S)-HPETE <=> (5z,9e,14z)-(8xi,11r,12s)-11,12-epoxy-8-hydroxyicosa-5,9,14-trienoate  (peroxisome)
   Genes: Gpx7 or Prdx6 or Gpx8 or Gpx4 or Gpx2 or Gpx6 or Gpx3 or Gpx5 or Gpx1

10. RE3520
   12(S)-HPETE <=> (5z,9e,14z)-(8xi,11r,12s)-11,12-epoxy-8-hydroxyicosa-5,9,14-trienoate  (cytosol)
   Genes: Gpx4

11. RE3520
   12(S)-HPETE <=> (5z,9e,14z)-(8xi,11r,12s)-11,12-epoxy-8-hydroxyicosa-5,9,14-trienoate  (extracellular space)
   Genes: Gpx5 or Gpx6 or Gpx7 or Gpx3